A KEGG organism pathway
Organism: Prochlorococcus marinus AS9601 (Prokaryotes > Bacteria > Cyanobacteriota > Prochlorococcus)
Genes are placed on KEGG's reference pathway by orthology. The organism may not use every step.

Reaction sequence 1 (genes listed for only part of it):
(1) D-Glucose 1-phosphate => dTDP-glucose. Reaction R02328. No gene is listed for this step.
(2) dTDP-glucose => dTDP-4-oxo-6-deoxy-D-glucose. dTDP-glucose <=> dTDP-4-oxo-6-deoxy-D-glucose + H2O (R06513, EC 4.2.1.46). Catalysed by dTDP-glucose 4,6-dehydratase: rfbB (A9601_14531).
(3) dTDP-4-oxo-6-deoxy-D-glucose <=> dTDP-4-dehydro-beta-L-rhamnose (R06514, EC 5.1.3.13). Catalysed by dTDP-4-dehydrorhamnose 3,5-epimerase: rfbC (A9601_14061).
(4) dTDP-4-dehydro-beta-L-rhamnose => dTDP-6-deoxy-beta-L-talose. Reaction R10190 or R02776. No gene is listed for this step.

Name of this pathway: Polyketide sugar unit biosynthesis - Prochlorococcus marinus AS9601
KEGG pathway pmb00523
Class: Metabolism > Metabolism of terpenoids and polyketides
